A KEGG organism pathway
Organism: Bacillus subtilis subsp. subtilis BAB-1 (Prokaryotes > Bacteria > Bacilli > Bacillus) (part 5 of 8)
Genes are placed on KEGG's reference pathway by orthology. The organism may not use every step.

Reaction sequence 74:
Step 3: Succinate semialdehyde <=> Succinate. Succinate semialdehyde + NAD+ + H2O <=> Succinate + NADH + H+ (R00713, EC 1.2.1.16). Catalysed by succinate-semialdehyde dehydrogenase / glutarate-semialdehyde dehydrogenase: I653_01985. Alternatively: Succinate semialdehyde + NADP+ + H2O <=> Succinate + NADPH + H+ (R00714, EC 1.2.1.16, 1.2.1.79). Catalysed by succinate-semialdehyde dehydrogenase / glutarate-semialdehyde dehydrogenase: I653_01985.

Reaction sequence 75 (genes listed for only part of it):
Step 1: Phosphoenolpyruvate <=> (2R)-O-Phospho-3-sulfolactate. (2R)-O-Phospho-3-sulfolactate <=> Sulfite + Phosphoenolpyruvate (R07476, EC 4.4.1.19). Catalysed by phosphosulfolactate synthase: I653_05540.
Step 2: (2R)-O-Phospho-3-sulfolactate <=> (2R)-3-Sulfolactate. (2R)-O-Phospho-3-sulfolactate + H2O <=> (2R)-3-Sulfolactate + Orthophosphate (R05789, EC 3.1.3.71). Catalysed by 2-phosphosulfolactate phosphatase: I653_05535.
Step 3: (2R)-3-Sulfolactate <=> 3-Sulfopyruvate. (2R)-3-Sulfolactate + NAD+ <=> 3-Sulfopyruvate + NADH + H+ (R07136, EC 1.1.1.37). Catalysed by malate dehydrogenase: I653_13910.
Step 4: 3-Sulfopyruvate <=> Sulfoacetaldehyde. Reaction R05774. No gene is listed for this step.
Step 5: Sulfoacetaldehyde <=> Coenzyme M. Reaction R09153. No gene is listed for this step.

Reaction sequence 76 (genes listed for only part of it):
Step 1: Tetrahydrofolate <=> 5,10-Methylenetetrahydrofolate. 5,10-Methylenetetrahydrofolate + Glycine + H2O <=> Tetrahydrofolate + L-Serine (R00945, EC 2.1.2.1). Catalysed by glycine hydroxymethyltransferase: glyA (I653_18050).
Step 2: 5,10-Methylenetetrahydrofolate <=> 5,10-Methenyltetrahydrofolate. 5,10-Methylenetetrahydrofolate + NADP+ <=> 5,10-Methenyltetrahydrofolate + NADPH (R01220, EC 1.5.1.5). Catalysed by methylenetetrahydrofolate dehydrogenase (NADP+) / methenyltetrahydrofolate cyclohydrolase: I653_11675.
Step 3: 5,10-Methenyltetrahydrofolate <=> 10-Formyltetrahydrofolate. 5,10-Methenyltetrahydrofolate + H2O <=> 10-Formyltetrahydrofolate + H+ (R01655, EC 3.5.4.9). Catalysed by methylenetetrahydrofolate dehydrogenase (NADP+) / methenyltetrahydrofolate cyclohydrolase: I653_11675.
Step 4: 10-Formyltetrahydrofolate <=> Tetrahydrofolate. Reaction R00943. No gene is listed for this step.

Reaction sequence 77 (genes listed for only part of it):
Step 1: Pyruvate <=> (R)-2-Methylmalate. Reaction R07399. No gene is listed for this step.
Step 2: (R)-2-Methylmalate <=> 2-Methylmaleate. (R)-2-Methylmalate <=> 2-Methylmaleate + H2O (R03896, EC 4.2.1.35). Catalysed by 3-isopropylmalate/(R)-2-methylmalate dehydratase large subunit: I653_13480; 3-isopropylmalate/(R)-2-methylmalate dehydratase small subunit: leuD.
Step 3: 2-Methylmaleate <=> D-erythro-3-Methylmalate. 2-Methylmaleate + H2O <=> D-erythro-3-Methylmalate (R03898, EC 4.2.1.35). Catalysed by 3-isopropylmalate/(R)-2-methylmalate dehydratase large subunit: I653_13480; 3-isopropylmalate/(R)-2-methylmalate dehydratase small subunit: leuD.
Step 4: D-erythro-3-Methylmalate <=> 2-Oxobutanoate. 2-Oxobutanoate + CO2 + NADH + H+ <=> D-erythro-3-Methylmalate + NAD+ (R00994, EC 1.1.1.85). Catalysed by 3-isopropylmalate dehydrogenase: I653_13485.

Reaction sequence 78 (genes listed for only part of it):
Step 1: Triacylglycerol <=> 1,2-Diacyl-sn-glycerol. Triacylglycerol + H2O <=> 1,2-Diacyl-sn-glycerol + Fatty acid (R02250, EC 3.1.1.3). Catalysed by triacylglycerol lipase: I653_01330, I653_04170.
Step 2: 1,2-Diacyl-sn-glycerol <=> 1-Acylglycerol. 1,2-Diacyl-sn-glycerol + H2O <=> 1-Acylglycerol + Fatty acid (R02687, EC 3.1.1.3). Catalysed by triacylglycerol lipase: I653_01330, I653_04170.
Step 3: 1-Acylglycerol <=> Glycerol. Reaction R01351. No gene is listed for this step.

Reaction sequence 79:
Step 1: Starch <=> D-Glucose 1-phosphate. Starch + Orthophosphate <=> Amylose + D-Glucose 1-phosphate (R02111, EC 2.4.1.1). Catalysed by glycogen phosphorylase: I653_14840; pullulanase: I653_14330.
Step 2: D-Glucose 1-phosphate <=> D-Glucose 6-phosphate (R08639, EC 5.4.2.2). Catalysed by phosphoglucomutase: I653_04680.

Reaction sequence 80 (genes listed for only part of it):
Step 1: D-Glucose 1-phosphate <=> CDP-glucose. CTP + D-Glucose 1-phosphate <=> Diphosphate + CDP-glucose (R00956, EC 2.7.7.33). Catalysed by glucose-1-phosphate cytidylyltransferase: I653_03660.
Step 2: CDP-glucose <=> CDP-4-dehydro-6-deoxy-D-glucose. CDP-glucose <=> CDP-4-dehydro-6-deoxy-D-glucose + H2O (R02426, EC 4.2.1.45). Catalysed by CDP-glucose 4,6-dehydratase: I653_03665.
Step 3: CDP-4-dehydro-6-deoxy-D-glucose <=> CDP-4-dehydro-3,6-dideoxy-D-glucose. Reaction R03391 or R03392. No gene is listed for this step.
Step 4: CDP-4-dehydro-3,6-dideoxy-D-glucose <=> CDP-abequose. Reaction R08711. No gene is listed for this step.

Further reactions:
Propenoyl-CoA <=> Propanoyl-CoA. Propanoyl-CoA + NADP+ <=> Propenoyl-CoA + NADPH + H+ (R00919, EC 1.3.1.-). Catalysed by acrylyl-CoA reductase (NADPH): I653_05220.
Propanoyl-CoA <=> (S)-Methylmalonyl-CoA. ATP + Propanoyl-CoA + HCO3- <=> ADP + Orthophosphate + (S)-Methylmalonyl-CoA (R01859, EC 6.4.1.3). Catalysed by propionyl-CoA carboxylase beta subunit: I653_11465.
(S)-Methylmalonyl-CoA <=> (R)-Methylmalonyl-CoA. (R)-Methylmalonyl-CoA <=> (S)-Methylmalonyl-CoA (R02765, EC 5.1.99.1). Catalysed by methylmalonyl-CoA/ethylmalonyl-CoA epimerase: I653_11470.
Catechol <=> 2-Hydroxymuconate semialdehyde. Catechol + Oxygen <=> 2-Hydroxymuconate semialdehyde (R00816, EC 1.13.11.2). Catalysed by catechol 2,3-dioxygenase: I653_04130.
2-Hydroxymuconate <=> gamma-Oxalocrotonate (R03966, EC 5.3.2.6). Catalysed by 4-oxalocrotonate tautomerase: I653_18400.
4-Methylcatechol <=> 2-Hydroxy-5-methyl-cis,cis-muconic semialdehyde. 4-Methylcatechol + Oxygen <=> 2-Hydroxy-5-methyl-cis,cis-muconic semialdehyde (R05295, EC 1.13.11.2). Catalysed by catechol 2,3-dioxygenase: I653_04130.
2-Hydroxy-5-methyl-cis,cis-muconate <=> 2-Oxo-5-methyl-cis-muconate (R05389, EC 5.3.2.6). Catalysed by 4-oxalocrotonate tautomerase: I653_18400.
3-Oxo-OPC8-CoA <=> OPC6-CoA. OPC6-CoA + Acetyl-CoA <=> CoA + 3-Oxo-OPC8-CoA (R07891, EC 2.3.1.16). Catalysed by acetyl-CoA acyltransferase: I653_15855.
3-Oxo-OPC6-CoA <=> OPC4-CoA. OPC4-CoA + Acetyl-CoA <=> CoA + 3-Oxo-OPC6-CoA (R07895, EC 2.3.1.16). Catalysed by acetyl-CoA acyltransferase: I653_15855.
3-Oxo-OPC4-CoA <=> (+)-7-Isojasmonic acid CoA. (+)-7-Isojasmonic acid CoA + Acetyl-CoA <=> CoA + 3-Oxo-OPC4-CoA (R07899, EC 2.3.1.16). Catalysed by acetyl-CoA acyltransferase: I653_15855.
Pyruvate <=> Oxaloacetate. ATP + Pyruvate + HCO3- <=> ADP + Orthophosphate + Oxaloacetate (R00344, EC 6.4.1.1). Catalysed by pyruvate carboxylase: I653_07635.
(2S)-Ethylmalonyl-CoA <=> (2R)-Ethylmalonyl-CoA (R09979, EC 5.1.99.1). Catalysed by methylmalonyl-CoA/ethylmalonyl-CoA epimerase: I653_11470.
2-Oxoglutarate <=> L-Glutamate. L-Glutamate + NADP+ + H2O <=> 2-Oxoglutarate + Ammonia + NADPH + H+ (R00248, EC 1.4.1.13). Catalysed by glutamate synthase (NADPH) large chain: I653_09595; glutamate synthase (NADPH) small chain: gltD (I653_09590).
D-Erythrose 4-phosphate + Glycerone phosphate <=> Sedoheptulose 1,7-bisphosphate. Sedoheptulose 1,7-bisphosphate <=> Glycerone phosphate + D-Erythrose 4-phosphate (R01829, EC 4.1.2.13). Catalysed by fructose-bisphosphate aldolase, class II: I653_18165.
Geranylgeranyl diphosphate <=> Prephytoene diphosphate. 2 Geranylgeranyl diphosphate <=> Diphosphate + Prephytoene diphosphate (R02065, EC 2.5.1.32). Catalysed by 15-cis-phytoene synthase: I653_05465.
Prephytoene diphosphate <=> 15-cis-Phytoene. Prephytoene diphosphate <=> Diphosphate + 15-cis-Phytoene (R04218, EC 2.5.1.32). Catalysed by 15-cis-phytoene synthase: I653_05465.
trans-Anhydromevalonate 5-phosphate <=> Isopentenyl phosphate. trans-Anhydromevalonate 5-phosphate <=> Isopentenyl phosphate + CO2 (R12895, EC 4.1.1.126). Catalysed by flavin prenyltransferase: I653_01830.
CTP + D-Ribitol 5-phosphate <=> CDP-ribitol. CTP + D-Ribitol 5-phosphate <=> Diphosphate + CDP-ribitol (R02921, EC 2.7.7.40). Catalysed by D-ribitol-5-phosphate cytidylyltransferase: ispD (I653_17445).
5-Aminopentanoate <=> 5-Oxopentanoate. 5-Aminopentanoate + 2-Oxoglutarate <=> 5-Oxopentanoate + L-Glutamate (R02274, EC 2.6.1.48). Catalysed by 4-aminobutyrate aminotransferase / (S)-3-amino-2-methylpropionate transaminase / 5-aminovalerate transaminase: I653_01980.
5-Oxopentanoate <=> Glutarate. 5-Oxopentanoate + NAD+ + H2O <=> Glutarate + NADH + H+ (R02401, EC 1.2.1.20). Catalysed by succinate-semialdehyde dehydrogenase / glutarate-semialdehyde dehydrogenase: I653_01985.
L-Lysine <=> D-Lysine (R00460, EC 5.1.1.10). Catalysed by amino-acid racemase: I653_16730.
L-2-Aminoadipate <=> 2-Oxoadipate. L-2-Aminoadipate + 2-Oxoglutarate <=> 2-Oxoadipate + L-Glutamate (R01939, EC 2.6.1.39). Catalysed by 2-aminoadipate transaminase: I653_04775.
Hydroxypyruvate <=> D-Glycerate. D-Glycerate + NAD+ <=> Hydroxypyruvate + NADH + H+ (R01388, EC 1.1.1.81). Catalysed by glyoxylate/hydroxypyruvate/2-ketogluconate reductase: I653_16880.
D-Glycerate <=> 2-Phospho-D-glycerate. D-Glycerate + ATP <=> 2-Phospho-D-glycerate + ADP (R08572, EC 2.7.1.165). Catalysed by glycerate 2-kinase: I653_19655.
Glycolate + Oxygen <=> Glyoxylate + Hydrogen peroxide (R00475, EC 1.1.3.15). Catalysed by glycolate dehydrogenase FAD-linked subunit: I653_13695; glycolate dehydrogenase iron-sulfur subunit: I653_13700.
Glyoxylate + L-Glutamate <=> 2-Oxoglutarate + Glycine. Glycine + 2-Oxoglutarate <=> Glyoxylate + L-Glutamate (R00372, EC 2.6.1.-). Catalysed by 2-aminoadipate transaminase: I653_04775.
Glyoxylate <=> Glycine. L-Alanine + Glyoxylate <=> Pyruvate + Glycine (R00369, EC 2.6.1.-). Catalysed by 2-aminoadipate transaminase: I653_04775.
Hydroxypyruvate <=> D-Glycerate. D-Glycerate + NADP+ <=> Hydroxypyruvate + NADPH + H+ (R01392, EC 1.1.1.79, 1.1.1.81). Catalysed by glyoxylate/hydroxypyruvate/2-ketogluconate reductase: I653_16880.
Uridine <=> alpha-D-Ribose 1-phosphate. Uridine + Orthophosphate <=> Uracil + alpha-D-Ribose 1-phosphate (R01876, EC 2.4.2.2). Catalysed by pyrimidine-nucleoside phosphorylase: I653_19365.
4-Hydroxy-3-polyprenylbenzoate <=> 2-Polyprenylphenol. 2-Polyprenylphenol + CO2 <=> 4-Hydroxy-3-polyprenylbenzoate (R04985, EC 4.1.1.98). Catalysed by flavin prenyltransferase: I653_01830.
2-Methoxy-6-all-trans-polyprenyl-1,4-benzoquinol <=> 5-Methoxy-2-methyl-3-(all-trans-polyprenyl)benzene-1,4-diol. S-Adenosyl-L-methionine + 2-Methoxy-6-all-trans-polyprenyl-1,4-benzoquinol <=> S-Adenosyl-L-homocysteine + 5-Methoxy-2-methyl-3-(all-trans-polyprenyl)benzene-1,4-diol (R09737, EC 2.1.1.201). Catalysed by demethylmenaquinone methyltransferase / 2-methoxy-6-polyprenyl-1,4-benzoquinol methylase: ubiE.
UDP-glucose <=> UDP-glucuronate. UDP-glucose + H2O + 2 NAD+ <=> UDP-glucuronate + 2 NADH + 2 H+ (R00286, EC 1.1.1.22). Catalysed by UDPglucose 6-dehydrogenase: I653_14800, I653_17325, I653_17680.
Xylitol <=> D-Xylulose. Xylitol + NAD+ <=> D-Xylulose + NADH + H+ (R01896, EC 1.1.1.14). Catalysed by L-iditol 2-dehydrogenase: I653_03050.
D-Xylulose <=> D-Xylulose 5-phosphate. ATP + D-Xylulose <=> ADP + D-Xylulose 5-phosphate (R01639, EC 2.7.1.17). Catalysed by xylulokinase: I653_09105.
Cob(II)yrinate a,c diamide <=> Adenosyl cobyrinate a,c diamide. 2 ATP + 2 Cob(II)yrinate a,c diamide + [Reduced NADPH---hemoprotein reductase] <=> 2 Triphosphate + 2 Adenosyl cobyrinate a,c diamide + [Oxidized NADPH---hemoprotein reductase] (R12184, EC 2.5.1.17). Catalysed by cob(I)alamin adenosyltransferase: I653_16035.
(3S)-3-Hydroxyadipyl-CoA <=> 3-Oxoadipyl-CoA. (3S)-3-Hydroxyadipyl-CoA + NAD+ <=> 3-Oxoadipyl-CoA + NADH + H+ (R06941, EC 1.1.1.157). Catalysed by 3-hydroxybutyryl-CoA dehydrogenase: I653_11590.
3-Oxoadipyl-CoA <=> Succinyl-CoA. Succinyl-CoA + Acetyl-CoA <=> CoA + 3-Oxoadipyl-CoA (R00829, EC 2.3.1.16). Catalysed by acetyl-CoA acyltransferase: I653_15855.
D-Fructose 6-phosphate <=> D-Mannose 6-phosphate. D-Mannose 6-phosphate <=> D-Fructose 6-phosphate (R00772, EC 5.3.1.8). Catalysed by mannose-6-phosphate isomerase: I653_02950, I653_06130, putative phosphohexomutase (I653_17470).
Oxaloacetate <=> L-Aspartate. L-Aspartate + 2-Oxoglutarate <=> Oxaloacetate + L-Glutamate (R00355, EC 2.6.1.1). Catalysed by aspartate aminotransferase: I653_10665; aspartate aminotransferase: I653_04825.
N-Acetyl-L-citrulline <=> L-Citrulline. N-Acetyl-L-citrulline + H2O <=> Acetate + L-Citrulline (R09107, EC 3.5.1.16). Catalysed by acetylornithine deacetylase: I653_10225.
Anthraniloyl-CoA <=> 2-Methylquinolin-4-ol. Anthraniloyl-CoA + 2 Malonyl-CoA <=> 2-Methylquinolin-4-ol + 3 CO2 + 3 CoA (R12049, EC 2.3.1.-). Catalysed by acyl carrier protein: acpP (I653_08185).
Indoleglycerol phosphate <=> Indole. Indoleglycerol phosphate <=> Indole + D-Glyceraldehyde 3-phosphate (R02340, EC 4.2.1.20). Catalysed by tryptophan synthase alpha chain: trpA; tryptophan synthase beta chain: I653_10800.
Acetate <=> Acetyl-CoA. ATP + Acetate + CoA <=> AMP + Diphosphate + Acetyl-CoA (R00235, EC 6.2.1.1). Catalysed by acetyl-CoA synthetase: I653_14145, I653_14210.
5,10-Methylenetetrahydrofolate <=> 5-Methyltetrahydrofolate. 5-Methyltetrahydrofolate + NAD+ <=> 5,10-Methylenetetrahydrofolate + NADH + H+ (R07168, EC 1.5.1.54). Catalysed by methionine synthase / methylenetetrahydrofolate reductase (NADH): I653_05570.
2-Oxo-3-hydroxy-4-phosphobutanoate <=> O-Phospho-4-hydroxy-L-threonine. O-Phospho-4-hydroxy-L-threonine + 2-Oxoglutarate <=> 2-Oxo-3-hydroxy-4-phosphobutanoate + L-Glutamate (R05085, EC 2.6.1.52). Catalysed by phosphoserine aminotransferase: I653_05055.
L-4-Hydroxyphenylglycine + L-Arginine + L-Serine <=> Nocardicin G. 5 ATP + 3 L-4-Hydroxyphenylglycine + L-Arginine + L-Serine + H2O <=> 5 AMP + 5 Diphosphate + Nocardicin G + L-4-Hydroxyphenylglycyl-L-arginine (R10880). Catalysed by MbtH protein: I653_15390.
Thiamin monophosphate <=> Thiamine. Thiamin monophosphate + H2O <=> Thiamine + Orthophosphate (R02135, EC 3.1.3.1, 3.1.3.100). Catalysed by alkaline phosphatase: I653_02885, I653_04740; ribosome biogenesis GTPase / thiamine phosphate phosphatase: I653_08115.
Thiamine <=> Thiamin diphosphate. ATP + Thiamine <=> AMP + Thiamin diphosphate (R00619, EC 2.7.6.2). Catalysed by thiamine pyrophosphokinase: I653_08125.
2-trans,6-trans-Farnesal <=> Farnesoic acid. 2-trans,6-trans-Farnesal + NAD+ + H2O <=> Farnesoic acid + NADH + H+ (R08146, EC 1.2.1.3). Catalysed by aldehyde dehydrogenase (NAD+): I653_09995, I653_18625, I653_19060, I653_19590.
L-Threonine <=> 2-Oxobutanoate. L-Threonine <=> 2-Oxobutanoate + Ammonia (R00996, EC 4.3.1.19). Catalysed by threonine dehydratase: I653_10335.
Pimelate <=> Pimeloyl-CoA. ATP + Pimelate + CoA <=> AMP + Diphosphate + Pimeloyl-CoA (R03209, EC 6.2.1.14). Catalysed by 6-carboxyhexanoate--CoA ligase: I653_14475.
7,8-Dihydroneopterin 3'-triphosphate <=> 6-Pyruvoyltetrahydropterin. 7,8-Dihydroneopterin 3'-triphosphate <=> 6-Pyruvoyltetrahydropterin + Triphosphate (R04286, EC 4.2.3.12). Catalysed by 6-pyruvoyltetrahydropterin/6-carboxytetrahydropterin synthase: I653_07050.
Ammonia <=> L-Glutamine. ATP + L-Glutamate + Ammonia <=> ADP + Orthophosphate + L-Glutamine (R00253, EC 6.3.1.2). Catalysed by glutamine synthetase: I653_08970.
L-Arginine <=> L-Ornithine + Urea. L-Arginine + H2O <=> L-Ornithine + Urea (R00551, EC 3.5.3.1). Catalysed by arginase: I653_19805.
Propanoyl-CoA <=> Propenoyl-CoA. Electron-transferring flavoprotein + Propanoyl-CoA <=> Reduced electron-transferring flavoprotein + Propenoyl-CoA (R04432, EC 1.3.8.1). Catalysed by butyryl-CoA dehydrogenase: I653_18190.
3-Oxopropanoate <=> Acetyl-CoA. 3-Oxopropanoate + CoA + NAD+ <=> Acetyl-CoA + CO2 + NADH + H+ (R00705, EC 1.2.1.18, 1.2.1.27). Catalysed by malonate-semialdehyde dehydrogenase (acetylating) / methylmalonate-semialdehyde dehydrogenase: I653_19540.
3-Oxopropanoate <=> Acetyl-CoA. 3-Oxopropanoate + CoA + NADP+ <=> Acetyl-CoA + CO2 + NADPH + H+ (R00706, EC 1.2.1.18). Catalysed by malonate-semialdehyde dehydrogenase (acetylating) / methylmalonate-semialdehyde dehydrogenase: I653_19540.
O-Phospho-L-homoserine <=> L-Threonine. O-Phospho-L-homoserine + H2O <=> L-Threonine + Orthophosphate (R01466, EC 4.2.3.1). Catalysed by threonine synthase: I653_15540.
Reduced FMN <=> FMN. Reduced FMN + NAD+ <=> FMN + NADH + H+ (R05705, EC 1.5.1.39). Catalysed by FMN reductase [NAD(P)H]: I653_01960.
L-Ribulose 5-phosphate <=> D-Xylulose 5-phosphate (R05850, EC 5.1.3.4). Catalysed by L-ribulose-5-phosphate 4-epimerase: I653_13745.
Long-chain acyl-[acyl-carrier protein] <=> Pimeloyl-[acyl-carrier protein]. Long-chain acyl-[acyl-carrier protein] + 2 Reduced flavodoxin + 3 Oxygen <=> Pimeloyl-[acyl-carrier protein] + n-Alkanal + 2 Oxidized flavodoxin + 3 H2O (R10123, EC 1.14.14.46). Catalysed by pimeloyl-[acyl-carrier protein] synthase: I653_14450.
Acetoacetate <=> (R)-3-Hydroxybutanoate. (R)-3-Hydroxybutanoate + NAD+ <=> Acetoacetate + NADH + H+ (R01361, EC 1.1.1.30). Catalysed by 3-hydroxybutyrate dehydrogenase: I653_19135.
L-Serine <=> Pyruvate. L-Serine <=> Pyruvate + Ammonia (R00220, EC 4.3.1.17, 4.3.1.19). Catalysed by L-serine dehydratase: I653_08150, I653_08155; threonine dehydratase: I653_10335.
3-Aminopropanal <=> beta-Alanine. 3-Aminopropanal + NAD+ + H2O <=> beta-Alanine + NADH + H+ (R00904, EC 1.2.1.3). Catalysed by aldehyde dehydrogenase (NAD+): I653_09995, I653_18625, I653_19060, I653_19590.
8-Amino-7-(carboxyamino)nonanoate <=> Dethiobiotin. 8-Amino-7-(carboxyamino)nonanoate + ATP <=> Dethiobiotin + ADP + Orthophosphate (R12934, EC 6.3.3.3). Catalysed by dethiobiotin synthetase: bioD.
UDP-N-acetyl-alpha-D-glucosamine <=> UDP-N-acetyl-2-amino-2-deoxy-D-glucuronate. UDP-N-acetyl-alpha-D-glucosamine + 2 NAD+ + H2O <=> UDP-N-acetyl-2-amino-2-deoxy-D-glucuronate + 2 NADH + 2 H+ (R00421, EC 1.1.1.136). Catalysed by UDP-N-acetyl-D-glucosamine dehydrogenase: I653_16455.
Decaprenol phosphate + UDP-N-acetyl-D-glucosamine <=> GlcNAc-pyrophosphoryldecaprenol. UDP-N-acetyl-D-glucosamine + Decaprenol phosphate <=> UMP + GlcNAc-pyrophosphoryldecaprenol (R12075, EC 2.7.8.35). Catalysed by UDP-GlcNAc:undecaprenyl-phosphate/decaprenyl-phosphate GlcNAc-1-phosphate transferase: I653_17300.
GDP-4-dehydro-6-deoxy-D-mannose <=> GDP-4-amino-4,6-dideoxy-alpha-D-mannose. GDP-4-amino-4,6-dideoxy-alpha-D-mannose + 2-Oxoglutarate <=> GDP-4-dehydro-6-deoxy-D-mannose + L-Glutamate (R10460, EC 2.6.1.102). Catalysed by perosamine synthetase: I653_16440.
1D-myo-Inositol 3-phosphate <=> myo-Inositol. 1D-myo-Inositol 3-phosphate + H2O <=> myo-Inositol + Orthophosphate (R01187, EC 3.1.3.25). Catalysed by myo-inositol-1(or 4)-monophosphatase: I653_07540.
1-Acyl-sn-glycerol 3-phosphate <=> Phosphatidate. Phosphatidate + CoA <=> 1-Acyl-sn-glycerol 3-phosphate + Acyl-CoA (R02241, EC 2.3.1.51). Catalysed by 1-acyl-sn-glycerol-3-phosphate acyltransferase: I653_04810.
[Lipoyl-carrier protein E2]-N6-octanoyl-L-lysine <=> Enzyme N6-(dihydrolipoyl)lysine. [Lipoyl-carrier protein E2]-N6-octanoyl-L-lysine + [Fe-S] cluster scaffold protein carrying a [4Fe-4S]2+ cluster + 2 S-Adenosyl-L-methionine + 2 Reduced [2Fe-2S] ferredoxin + 8 H+ <=> Enzyme N6-(dihydrolipoyl)lysine + [Fe-S] cluster scaffold protein + 2 Hydrogen sulfide + 4 Fe2+ + 2 L-Methionine + 2 5'-Deoxyadenosine + 2 Oxidized [2Fe-2S] ferredoxin (R12423, EC 2.8.1.8). Catalysed by lipoyl synthase: I653_15580.
2,5-Dioxopentanoate <=> 2-Oxoglutarate. 2,5-Dioxopentanoate + NADP+ + H2O <=> 2-Oxoglutarate + NADPH + H+ (R00264, EC 1.2.1.3). Catalysed by aldehyde dehydrogenase (NAD+): I653_09995, I653_18625, I653_19060, I653_19590.
alpha-D-Glucose 6-phosphate <=> D-Glucose 1-phosphate. D-Glucose 1-phosphate <=> alpha-D-Glucose 6-phosphate (R00959, EC 5.4.2.2). Catalysed by phosphoglucomutase: I653_04680.
Digalacturonate <=> D-Galacturonate. Digalacturonate + H2O <=> 2 D-Galacturonate (R07413, EC 3.2.1.67). Catalysed by galacturan 1,4-alpha-galacturonidase: I653_03600.
L-Ornithine <=> D-Ornithine (R00672, EC 5.1.1.10). Catalysed by amino-acid racemase: I653_16730.
L-Arogenate <=> L-Phenylalanine. L-Arogenate <=> L-Phenylalanine + H2O + CO2 (R00691, EC 4.2.1.51). Catalysed by prephenate dehydratase: I653_13290.
L-Glutamate 5-semialdehyde <=> L-Glutamate. L-Glutamate 5-semialdehyde + NADP+ + H2O <=> L-Glutamate + NADPH + H+ (R13148, EC 1.2.1.88). Catalysed by 1-pyrroline-5-carboxylate dehydrogenase: I653_01590, I653_18535.
Nitrate <=> Nitrite. Nitrate + Hydroquinone <=> Nitrite + Quinone + H2O (R09497, EC 1.7.5.1). Catalysed by nitrate reductase / nitrite oxidoreductase, alpha subunit: narG; nitrate reductase / nitrite oxidoreductase, beta subunit: narH; nitrate reductase gamma subunit: I653_18230.
UDP-N-acetyl-alpha-D-glucosamine <=> UDP-N-acetyl-D-mannosamine (R00420, EC 5.1.3.14). Catalysed by UDP-N-acetylglucosamine 2-epimerase (non-hydrolysing): I653_17370.
Hexadecanoic acid <=> Palmitoyl-CoA. ATP + Hexadecanoic acid + CoA <=> AMP + Palmitoyl-CoA + Diphosphate (R01280, EC 6.2.1.3). Catalysed by long-chain-fatty-acid---CoA ligase: I653_13630.
D-Ribose 5-phosphate <=> 5-Phospho-alpha-D-ribose 1-diphosphate. ATP + D-Ribose 5-phosphate <=> AMP + 5-Phospho-alpha-D-ribose 1-diphosphate (R01049, EC 2.7.6.1). Catalysed by ribose-phosphate pyrophosphokinase: I653_00255.
D-Ribose 5-phosphate + D-Glyceraldehyde 3-phosphate + L-Glutamine <=> Pyridoxal phosphate. D-Ribose 5-phosphate + D-Glyceraldehyde 3-phosphate + L-Glutamine <=> Pyridoxal phosphate + L-Glutamate + 3 H2O + Orthophosphate (R10089, EC 4.3.3.6). Catalysed by pyridoxal 5'-phosphate synthase pdxS subunit: I653_00055; pyridoxal 5'-phosphate synthase pdxT subunit: I653_00060.
2-Oxoadipate <=> Glutaryl-CoA. 2-Oxoadipate + CoA + NAD+ <=> Glutaryl-CoA + CO2 + NADH + H+ (R01933, EC 1.2.1.-). Catalysed by dihydrolipoyl dehydrogenase: acoL, I653_07505, I653_11540; 2-oxoglutarate dehydrogenase E2 component (dihydrolipoamide succinyltransferase): I653_10020.
Malonyl-[acyl-carrier protein] + Hexadecanoyl-[acp] <=> 3-Oxostearoyl-[acp]. Hexadecanoyl-[acp] + Malonyl-[acyl-carrier protein] <=> 3-Oxostearoyl-[acp] + Acyl-carrier protein + CO2 (R07762, EC 2.3.1.179). Catalysed by 3-oxoacyl-[acyl-carrier-protein] synthase II: I653_05755, I653_20080.
3-Oxostearoyl-[acp] <=> (3R)-3-Hydroxyoctadecanoyl-[acyl-carrier protein]. 3-Oxostearoyl-[acp] + NADPH + H+ <=> (3R)-3-Hydroxyoctadecanoyl-[acyl-carrier protein] + NADP+ (R07763, EC 1.1.1.100). Catalysed by 3-oxoacyl-[acyl-carrier protein] reductase: I653_08180, fabG, I653_15900, I653_16270.
(3R)-3-Hydroxyoctadecanoyl-[acyl-carrier protein] <=> (2E)-Octadecenoyl-[acp]. (3R)-3-Hydroxyoctadecanoyl-[acyl-carrier protein] <=> (2E)-Octadecenoyl-[acp] + H2O (R07764, EC 2.3.1.-, 4.2.1.-). Catalysed by 3-hydroxyacyl-[acyl-carrier-protein] dehydratase: fabZ.
(2E)-Octadecenoyl-[acp] <=> Octadecanoyl-[acyl-carrier protein]. (2E)-Octadecenoyl-[acp] + NADH + H+ <=> Octadecanoyl-[acyl-carrier protein] + NAD+ (R07765, EC 1.3.1.9). Catalysed by enoyl-[acyl-carrier protein] reductase I: I653_05955.
Octanoic acid <=> [Lipoyl-carrier protein E2]-N6-octanoyl-L-lysine. ATP + Octanoic acid + Lipoyl-carrier protein E2 <=> [Lipoyl-carrier protein E2]-N6-octanoyl-L-lysine + AMP + Diphosphate (R12429, EC 6.3.1.20). Catalysed by lipoate---protein ligase: I653_05170.
Retinol <=> Retinal. Retinol + NAD+ <=> Retinal + NADH + H+ (R02124, EC 1.1.1.1). Catalysed by S-(hydroxymethyl)glutathione dehydrogenase / alcohol dehydrogenase: I653_12790.
CoA <=> Acyl-carrier protein. CoA + Apo-[acyl-carrier protein] <=> Adenosine 3',5'-bisphosphate + Acyl-carrier protein (R01625, EC 2.7.8.7, 2.7.8.-). Catalysed by holo-[acyl-carrier protein] synthase: acpS (I653_02365); 4'-phosphopantetheinyl transferase: I653_01800.
Butanoyl-CoA <=> Acetoacetyl-CoA. Butanoyl-CoA + Acetoacetate <=> Butanoic acid + Acetoacetyl-CoA (R01365, EC 2.8.3.9). Catalysed by acetate CoA/acetoacetate CoA-transferase alpha subunit: I653_10235; acetate CoA/acetoacetate CoA-transferase beta subunit: I653_10230.
Acetoacetyl-CoA <=> Acetoacetate. Succinyl-CoA + Acetoacetate <=> Succinate + Acetoacetyl-CoA (R00410, EC 2.8.3.5). Catalysed by 3-oxoacid CoA-transferase subunit A: I653_19145; 3-oxoacid CoA-transferase subunit B: I653_19140.
Acetoacetyl-CoA <=> Acetoacetate. Acetoacetyl-CoA + Acetate <=> Acetoacetate + Acetyl-CoA (R01359, EC 2.8.3.8). Catalysed by acetate CoA/acetoacetate CoA-transferase alpha subunit: I653_10235; acetate CoA/acetoacetate CoA-transferase beta subunit: I653_10230.
Acetoacetyl-CoA <=> (S)-3-Hydroxybutanoyl-CoA. (S)-3-Hydroxybutanoyl-CoA + NADP+ <=> Acetoacetyl-CoA + NADPH + H+ (R01976, EC 1.1.1.157). Catalysed by 3-hydroxybutyryl-CoA dehydrogenase: I653_11590.
3-Oxopropanoate <=> beta-Alanine. beta-Alanine + 2-Oxoglutarate <=> 3-Oxopropanoate + L-Glutamate (R00908, EC 2.6.1.19). Catalysed by 4-aminobutyrate aminotransferase / (S)-3-amino-2-methylpropionate transaminase / 5-aminovalerate transaminase: I653_01980.
Propanoyl-CoA <=> Propanoyl phosphate. Propanoyl-CoA + Orthophosphate <=> Propanoyl phosphate + CoA (R00921, EC 2.3.1.8). Catalysed by phosphate acetyltransferase: eutD.
Propanoyl-CoA <=> 2-Methylacetoacetyl-CoA. Propanoyl-CoA + Acetyl-CoA <=> CoA + 2-Methylacetoacetyl-CoA (R00927, EC 2.3.1.16). Catalysed by acetyl-CoA acyltransferase: I653_15855.
Propanoyl-CoA <=> Enzyme N6-(S-propyldihydrolipoyl)lysine. Propanoyl-CoA + Enzyme N6-(dihydrolipoyl)lysine <=> CoA + Enzyme N6-(S-propyldihydrolipoyl)lysine (R10998, EC 2.3.1.168). Catalysed by 2-oxoisovalerate dehydrogenase E2 component (dihydrolipoyl transacylase): I653_11525.
Fumarate <=> L-Aspartate. L-Aspartate <=> Fumarate + Ammonia (R00490, EC 4.3.1.1). Catalysed by aspartate ammonia-lyase: I653_11275.
L-Glutamate <=> L-Glutamine. L-Glutamine + H2O <=> L-Glutamate + Ammonia (R00256, EC 3.5.1.2, 6.3.5.5). Catalysed by glutaminase: I653_01185, I653_07620; carbamoyl-phosphate synthase large subunit: carB; carbamoyl-phosphate synthase small subunit: I653_05700, I653_07980; phosphoribosylformylglycinamidine synthase subunit PurQ / glutaminase: I653_03225.
2-Oxoglutaramate <=> 2-Oxoglutarate. 2-Oxoglutaramate + H2O <=> 2-Oxoglutarate + Ammonia (R00269, EC 3.5.1.3). Catalysed by omega-amidase: I653_06965.
L-Glutamate <=> D-Glutamate (R00260, EC 5.1.1.3). Catalysed by glutamate racemase: I653_12725, I653_13545.
2-Oxoglutarate <=> L-Glutamate. 2 L-Glutamate + NADP+ <=> L-Glutamine + 2-Oxoglutarate + NADPH + H+ (R00114, EC 1.4.1.13). Catalysed by glutamate synthase (NADPH) large chain: I653_09595; glutamate synthase (NADPH) small chain: gltD.
L-Glutamate <=> (S)-1-Pyrroline-5-carboxylate. (S)-1-Pyrroline-5-carboxylate + NAD+ + 2 H2O <=> L-Glutamate + NADH + H+ (R00707, EC 1.2.1.88). Catalysed by 1-pyrroline-5-carboxylate dehydrogenase: I653_01590, I653_18535.
2-Oxoglutarate <=> L-Glutamate. L-Glutamate + NAD+ + H2O <=> 2-Oxoglutarate + Ammonia + NADH + H+ (R00243, EC 1.4.1.2). Catalysed by glutamate dehydrogenase: I653_10975, I653_18540.
Glyoxylate <=> Glycolate. Glycolate + NADP+ <=> Glyoxylate + NADPH + H+ (R00465, EC 1.1.1.79). Catalysed by glyoxylate/hydroxypyruvate/2-ketogluconate reductase: I653_16880.
(4R)-4-Hydroxy-2-oxoglutarate <=> L-erythro-4-Hydroxyglutamate. L-erythro-4-Hydroxyglutamate + 2-Oxoglutarate <=> (4R)-4-Hydroxy-2-oxoglutarate + L-Glutamate (R05052, EC 2.6.1.1). Catalysed by aspartate aminotransferase: I653_10665; aspartate aminotransferase: I653_04825.
L-erythro-4-Hydroxyglutamate <=> L-1-Pyrroline-3-hydroxy-5-carboxylate. L-1-Pyrroline-3-hydroxy-5-carboxylate + NAD+ + 2 H2O <=> L-erythro-4-Hydroxyglutamate + NADH + H+ (R04444, EC 1.2.1.88). Catalysed by 1-pyrroline-5-carboxylate dehydrogenase: I653_01590, I653_18535.
L-erythro-4-Hydroxyglutamate <=> L-1-Pyrroline-3-hydroxy-5-carboxylate. L-1-Pyrroline-3-hydroxy-5-carboxylate + NADP+ + 2 H2O <=> L-erythro-4-Hydroxyglutamate + NADPH + H+ (R04445, EC 1.2.1.88). Catalysed by 1-pyrroline-5-carboxylate dehydrogenase: I653_01590, I653_18535.
L-erythro-4-Hydroxyglutamate <=> L-4-Hydroxyglutamate semialdehyde. L-erythro-4-Hydroxyglutamate + NADH + H+ <=> L-4-Hydroxyglutamate semialdehyde + NAD+ + H2O (R05051, EC 1.2.1.88). Catalysed by 1-pyrroline-5-carboxylate dehydrogenase: I653_01590, I653_18535.
(4R)-4-Hydroxy-2-oxoglutarate <=> L-erythro-4-Hydroxyglutamate. D-Aspartate + (4R)-4-Hydroxy-2-oxoglutarate <=> Oxaloacetate + L-erythro-4-Hydroxyglutamate (R05053, EC 2.6.1.21). Catalysed by D-alanine transaminase: I653_04870.
Glyoxylate <=> Glycolate. Glycolate + Acceptor <=> Glyoxylate + Reduced acceptor (R00476, EC 1.1.99.14). Catalysed by glycolate dehydrogenase FAD-linked subunit: I653_13695; glycolate dehydrogenase iron-sulfur subunit: I653_13700.
Pyridoxine <=> Pyridoxine phosphate. ATP + Pyridoxine <=> ADP + Pyridoxine phosphate (R01909, EC 2.7.1.35). Catalysed by pyridoxine kinase: I653_18640.
Glycine <=> L-2-Amino-3-oxobutanoic acid. Acetyl-CoA + Glycine <=> CoA + L-2-Amino-3-oxobutanoic acid (R00371, EC 2.3.1.29). Catalysed by glycine C-acetyltransferase: I653_08720.

This pathway is Metabolic pathways - Bacillus subtilis subsp. subtilis BAB-1.
KEGG pathway bsy01100
